PJ (cumbof/muODE): L-tryptophan degradation IV (via indole-3-lactate)
Organism: an organism or community that the file does not name
16 reactions and 4 genes.

reaction | equation | compartment | EC | gene rule | PMID
L-Aspartate:2-oxoglutarate aminotransferase | 2-Oxoglutarate + L-Aspartate <=> L-Glutamate + Oxaloacetate | cytosol | 2.6.1.1, 2.6.1.57, 2.6.1.27 | CP102285_1_1484 or CP102285_1_3365 or CP102285_1_3614 | -
L-Tryptophan:2-oxoglutarate aminotransferase | 2-Oxoglutarate + L-Tryptophan <=> L-Glutamate + Indolepyruvate | cytosol | 2.6.1.1, 2.6.1.57, 2.6.1.27 | CP102285_1_1484 or CP102285_1_3365 or CP102285_1_3614 | -
L-Phenylalanine:2-oxoglutarate aminotransferase | 2-Oxoglutarate + L-Phenylalanine <=> L-Glutamate + Phenylpyruvate | cytosol | 2.6.1.1, 2.6.1.57, 2.6.1.27 | CP102285_1_1484 or CP102285_1_3365 or CP102285_1_3614 | -
L-Tyrosine:2-oxoglutarate aminotransferase | 2-Oxoglutarate + L-Tyrosine <=> L-Glutamate + p-hydroxyphenylpyruvate | cytosol | 2.6.1.1, 2.6.1.57, 2.6.1.27 | CP102285_1_1484 or CP102285_1_3365 or CP102285_1_3614 | -
L-Cysteine:2-oxoglutarate aminotransferase | 2-Oxoglutarate + L-Cysteine <=> L-Glutamate + Mercaptopyruvate | cytosol | 2.6.1.1, 2.6.1.57, 2.6.1.27 | CP102285_1_1484 or CP102285_1_3365 or CP102285_1_3614 | -
L-Cysteate:2-oxoglutarate aminotransferase | 2-Oxoglutarate + L-Cysteate <=> L-Glutamate + 3-Sulfopyruvate | cytosol | 2.6.1.1, 2.6.1.57, 2.6.1.27 | CP102285_1_1484 or CP102285_1_3365 or CP102285_1_3614 | -
3-Sulfino-L-alanine:2-oxoglutarate aminotransferase | 2-Oxoglutarate + 3-Sulfinoalanine <=> L-Glutamate + 3-Sulfinopyruvate | cytosol | 2.6.1.1, 2.6.1.57, 2.6.1.27 | CP102285_1_1484 or CP102285_1_3365 or CP102285_1_3614 | -
5-Hydroxy-L-tryptophan:2-oxoglutarate aminotransferase | 2-Oxoglutarate + 5-Hydroxy-L-tryptophan <=> L-Glutamate + 5-Hydroxyindolepyruvate | cytosol | 2.6.1.1, 2.6.1.57, 2.6.1.27 | CP102285_1_1484 or CP102285_1_3365 or CP102285_1_3614 | -
L-erythro-4-Hydroxyglutamate:2-oxoglutarate aminotransferase | 2-Oxoglutarate + (2S,4R)-2-amino-4-hydroxypentanedioate <=> L-Glutamate + (2R)-2-hydroxy-4-oxopentanedioate | cytosol | 2.6.1.1, 2.6.1.57, 2.6.1.27 | CP102285_1_1484 or CP102285_1_3365 or CP102285_1_3614 | -
4-hydroxyphenyllactate:NAD+ oxidoreductase | NAD + HPL <=> H+ + NADH + p-hydroxyphenylpyruvate | cytosol | 1.1.1.110 | CP102285_1_1153 | -
(R)-3-(4-hydroxyphenyl)lactate:NAD+ 2-oxidoreductase | NAD + (R)-3-(4-Hydroxyphenyl)lactate <=> H+ + NADH + p-hydroxyphenylpyruvate | cytosol | 1.1.1.110 | CP102285_1_1153 | -
4-Hydroxyphenyllactate:NADP+ oxidoreductase | NADP + HPL <=> H+ + NADPH + p-hydroxyphenylpyruvate | cytosol | 1.1.1.110 | CP102285_1_1153 | -
(R)-3-(4-hydroxyphenyl)lactate:NADP+ 2-oxidoreductase | NADP + (R)-3-(4-Hydroxyphenyl)lactate <=> H+ + NADPH + p-hydroxyphenylpyruvate | cytosol | 1.1.1.110 | CP102285_1_1153 | -
Phenyllactate:NAD+ oxidoreductase | NAD + PLCT <=> H+ + NADH + Phenylpyruvate | cytosol | 1.1.1.110 | CP102285_1_1153 | -
Phenyllactate:NADP+ oxidoreductase | NADP + PLCT <=> H+ + NADPH + Phenylpyruvate | cytosol | 1.1.1.110 | CP102285_1_1153 | -
Indolelactate:NAD+ oxidoreductase | NAD + Indolelactate <=> H+ + NADH + Indolepyruvate | cytosol | 1.1.1.110 | CP102285_1_1153 | -